One subsystem of Path2Models BMID000000141116, a genome-scale metabolic model of Thermotoga neapolitana (strain ATCC 49049 / DSM 4359 / NS-E): 14 reactions and 18 genes.
The model assigns no subsystems; reactions are grouped by the KEGG pathway of their KEGG reaction, so a group may be only a fragment of its pathway. Arrows are two-way because the pipeline did not curate directions.

reaction | equation | compartment | EC | gene rule | PMID
sn-Glycero-3-phosphoethanolamine glycerophosphohydrolase | H2O + sn-glycero-3-phosphoethanolamine zwitterion <=> H(+) + ethanolamine + sn-glycerol 3-phosphate(2-) | intracellular | 3.1.4.2, 3.1.4.46 | CTN_0837 | -
acyl-CoA:sn-glycerol-3-phosphate 1-O-acyltransferase | CoA + 1-acyl-sn-glycerol 3-phosphate <=> acyl-CoA + sn-glycerol 3-phosphate(2-) | intracellular | 2.3.1.15 | CTN_0539 or CTN_0690 or CTN_1046 or MetaCyc_GJFG_565_MONOMER | -
acyl-CoA:1-acyl-sn-glycerol-3-phosphate 2-O-acyltransferase | a 1,2-diacylglycerol-3-phosphate + CoA <=> 1-acyl-sn-glycerol 3-phosphate + acyl-CoA | intracellular | 2.3.1.51 | CTN_0880 or MetaCyc_GJFG_910_MONOMER | -
sn-Glycerol-3-phosphate:NAD+ 2-oxidoreductase | H(+) + NADH(2-) + glycerone phosphate <=> sn-glycerol 3-phosphate(2-) + NAD(+) | intracellular | 1.1.1.261, 1.1.1.8, 1.1.1.94 | CTN_0318 | -
sn-Glycerol-3-phosphate:NADP+ 2-oxidoreductase | H(+) + NADPH + glycerone phosphate <=> NADP(+) + sn-glycerol 3-phosphate(2-) | intracellular | 1.1.1.261, 1.1.1.94 | CTN_0318 or MetaCyc_GJFG_329_MONOMER | -
sn-Glycerol-3-phosphate:(acceptor) 2-oxidoreductase | H(+) + sn-glycerol 3-phosphate(2-) + FAD <=> H(+) + FADH2 + glycerone phosphate | intracellular | 1.1.5.3, 1.1.99.5 | CTN_1062 | -
sn-Glycerol-1-phosphate:NADP 2-oxidoreductase | H(+) + NADPH + glycerone phosphate <=> sn-glycerol 1-phosphate(2-) + NADP(+) | intracellular | 1.1.1.261 | MetaCyc_GJFG_411_MONOMER | -
sn-Glycero-3-phosphocholine glycerophosphohydrolase | H2O + L-alpha-glycerophosphocholine <=> H(+) + sn-glycerol 3-phosphate(2-) + choline | intracellular | 3.1.4.2, 3.1.4.46 | CTN_0837 | -
CDP-diacylglycerol:sn-glycerol-3-phosphate 3-phosphatidyltransferase | H(+) + CMP + 3-(3-sn-phosphatidyl)-sn-glycerol 1-phosphate <=> a CDP-diacylglycerol + sn-glycerol 3-phosphate(2-) | intracellular | 2.7.8.5 | CTN_0796 or MetaCyc_GJFG_823_MONOMER | -
CTP:phosphatidate cytidyltransferase | H(+) + diphosphate(3-) + a CDP-diacylglycerol <=> H(+) + a 1,2-diacylglycerol-3-phosphate + CTP(3-) | intracellular | 2.7.7.41 | CTN_1194 or MetaCyc_GJFG_1233_MONOMER | -
ATP:1,2-diacylglycerol 3-phosphotransferase | H(+) + a 1,2-diacylglycerol-3-phosphate + ADP <=> ATP + 1,2-diacyl-sn-glycerol | intracellular | 2.7.1.107 | CTN_0262 or MetaCyc_GJFG_272_MONOMER or MetaCyc_GJFG_298_MONOMER | -
1,2-diacyl-sn-glycerol 3-phosphate phosphohydrolase | 1,2-diacyl-sn-glycerol + phosphate <=> a 1,2-diacylglycerol-3-phosphate + H2O | intracellular | 3.1.3.4, 3.1.3.81 | CTN_0262 | -
CTP:1,2-diacyl-sn-glycerol 3-phosphotransferase | H(+) + a 1,2-diacylglycerol-3-phosphate + CDP <=> 1,2-diacyl-sn-glycerol + CTP(3-) | intracellular | 2.7.1.174 | CTN_0262 | -
Phosphatidylglycerophosphate phosphohydrolase | H2O + 3-(3-sn-phosphatidyl)-sn-glycerol 1-phosphate <=> sn-glycerol 3-phosphate(2-) + phosphate | intracellular | 3.1.3.27 | - | -

Genes: CTN_0880, MetaCyc_GJFG_910_MONOMER, CTN_0539, CTN_0690, CTN_1046, MetaCyc_GJFG_565_MONOMER, CTN_0262, MetaCyc_GJFG_272_MONOMER, MetaCyc_GJFG_298_MONOMER, CTN_0837, CTN_0318, MetaCyc_GJFG_329_MONOMER, CTN_1062, CTN_1194, MetaCyc_GJFG_1233_MONOMER, CTN_0796, MetaCyc_GJFG_823_MONOMER, MetaCyc_GJFG_411_MONOMER

Subsystem: Glycerophospholipid metabolism